Staphylococcus_intermedius_ATCC_27335 (opencobra/cobratoolbox): NAD metabolism
Organism: Staphylococcus intermedius
14 reactions and 9 genes.

1. NAD kinase (NADK), EC 2.7.1.23
   ATP + NAD+ -> H+ + ADP + NADP+  (cytosol)
   Genes: g.31991.CDS.1876

2. NAD kinase (dTTP) (NADK2), EC 2.7.1.23
   NAD+ + dTTP -> H+ + NADP+ + dTDP  (cytosol)
   Genes: g.31991.CDS.1876

3. NAD nucleosidase (NADN), EC 3.2.2.5, 3.2.2.6, 3.5.1.-
   H2O + NAD+ -> H+ + ADPribose + Nicotinamide  (cytosol)

4. nicotinamidase (NNAM), EC 3.5.1.19
   H2O + Nicotinamide -> Ammonium + Nicotinate  (cytosol)
   Genes: g.31991.CDS.1260

5. NAPRTase (NAPRT), EC 2.4.2.11
   H+ + 5-Phospho-alpha-D-ribose 1-diphosphate + Nicotinate -> Diphosphate + Nicotinate D-ribonucleotide  (cytosol)
   Genes: g.31991.CDS.845

6. nicotinate-nucleotide adenylyltransferase (NNATr), EC 2.7.7.1, 2.7.7.18
   H+ + ATP + Nicotinate D-ribonucleotide -> Diphosphate + Deamino-NAD+  (cytosol)
   Genes: g.31991.CDS.1870 or g.31991.CDS.1870

7. NAD synthase (nh3) (NADS1), EC 6.3.1.5, 6.3.5.1
   ATP + Ammonium + Deamino-NAD+ -> H+ + NAD+ + AMP + Diphosphate  (cytosol)
   Genes: g.31991.CDS.721

8. NAD synthase (glutamine-hydrolysing) (NADS2), EC 6.3.5.1
   H2O + ATP + L-glutamine + Deamino-NAD+ -> H+ + L-glutamate(1-) + NAD+ + AMP + Diphosphate  (cytosol)

9. Nicotinate-nucleotide dimethylbenzimidazole phosphoribosyltransferase (NNDMBRT), EC 2.4.2.21
   Nicotinate D-ribonucleotide + 5,6-Dimethylbenzimidazole -> H+ + Nicotinate + N1-(5-Phospho-alpha-D-ribosyl)-5,6-dimethylbenzimidazole  (cytosol)
   Genes: unknown gene

10. nucleotide phosphatase (NP1_r), EC 2.4.2.1
   H+ + Nicotinate + alpha-D-Ribose 1-phosphate <-> phosphate + Nicotinate D-ribonucleoside  (cytosol)
   Genes: g.31991.CDS.518 or g.31991.CDS.479

11. purine-nucleoside phosphorylase (PNP), EC 2.4.2, 2.4.2.1
   phosphate + N-Ribosylnicotinamide <-> H+ + Nicotinamide + alpha-D-Ribose 1-phosphate  (cytosol)
   Genes: (g.31991.CDS.518 or g.31991.CDS.479) or g.31991.CDS.479

12. nicotinamide-nucleotide adenylyltransferase (NMNAT), EC 2.7.7.1, 2.7.7.18
   H+ + ATP + NMN -> NAD+ + Diphosphate  (cytosol)
   Genes: g.31991.CDS.1870

13. NMN phosphatase (NMNPH)
   H+ + ADP + NMN -> ATP + N-Ribosylnicotinamide  (cytosol)
   Genes: g.31991.CDS.1280

14. nicotinate-nucleotide diphosphorylase (carboxylating) (NNDPR), EC 2.4.2.19
   2 H+ + 5-Phospho-alpha-D-ribose 1-diphosphate + quinolinate(2-) -> CO2 + Diphosphate + Nicotinate D-ribonucleotide  (cytosol)
   Genes: g.31991.CDS.1316

Genes: g.31991.CDS.1876, g.31991.CDS.721, g.31991.CDS.845, g.31991.CDS.1870, g.31991.CDS.1280, g.31991.CDS.1260, g.31991.CDS.1316, g.31991.CDS.518, g.31991.CDS.479